# Mycolic acid biosynthesis - Rickettsia rickettsii Hlp#2
KEGG pathway rrp00074
Organism: Rickettsia rickettsii Hlp#2 (Prokaryotes > Bacteria > Alphaproteobacteria > Rickettsia)
Derived from the reference map by orthology, which does not show that the pathway is active here.
Class: Metabolism > Lipid metabolism

## Reactions
  Malonyl-CoA + Acyl-carrier protein => Malonyl-[acyl-carrier protein]. Malonyl-CoA + Acyl-carrier protein <=> CoA + Malonyl-[acyl-carrier protein] (R01626, EC 2.3.1.39). Catalysed by [acyl-carrier-protein] S-malonyltransferase: RPK_06170.
  Apo-[acyl-carrier protein] => Acyl-carrier protein. CoA + Apo-[acyl-carrier protein] <=> Adenosine 3',5'-bisphosphate + Acyl-carrier protein (R01625, EC 2.7.8.7). Catalysed by holo-[acyl-carrier protein] synthase: acpS (RPK_04830).
